Lactobacillus brevis strain JK09-- (Tjmoutinho/Lactobacillus): Reactions with no subsystem (part 2 of 2)
Organism: Levilactobacillus brevis
296 reactions and 217 genes.

150. Maltodextrin glucosidase (maltoheptaose) (rxn08936_c)
   H2O + Maltoheptaose <=> D-Glucose + Maltohexaose  (cytosol)
   Genes: 1580_._132_._peg_._1968

151. beta-glucosidase (methyl-alpha-D-glucoside) (rxn09978_c), EC 3.2.1.21
   H2O + alpha-Methyl-D-glucoside <=> D-Glucose + Methanol  (cytosol)
   Genes: 1580_._132_._peg_._1356 or 1580_._132_._peg_._1876

152. beta-glucosidase (rxn09979_c), EC 3.2.1.21
   H2O + beta-Methylglucoside <=> D-Glucose + Methanol  (cytosol)
   Genes: 1580_._132_._peg_._1356 or 1580_._132_._peg_._1876

153. Gal-beta1->3GalNAc-beta1->4Gal-beta1->4Glc-beta1->1'Cer galactohydrolase (rxn03462_c), EC 3.2.1.23
   H2O + GA1 <=> Galactose + GA2  (cytosol)
   Genes: 1580_._132_._peg_._1878

154. rxn06752 (rxn06752_c), EC 3.2.1.18
   H2O + GM2 <=> Neu5Ac + GA2  (cytosol)
   Genes: 1580_._132_._peg_._1356 or 1580_._132_._peg_._1876

155. rxn06394 (rxn06394_c), EC 3.2.1.18
   Neu5Ac + LacCer <=> H2O + GM3  (cytosol)
   Genes: 1580_._132_._peg_._1356 or 1580_._132_._peg_._1876

156. rxn03467 (rxn03467_c), EC 3.2.1.18
   H2O + GT1b <=> Neu5Ac + GD1b  (cytosol)
   Genes: 1580_._132_._peg_._1356 or 1580_._132_._peg_._1876

157. rxn06760 (rxn06760_c), EC 3.2.1.18
   Neu5Ac + GM1 <=> H2O + GD1a  (cytosol)
   Genes: 1580_._132_._peg_._1356 or 1580_._132_._peg_._1876

158. rxn03185 (rxn03185_c), EC 2.4.99.8
   CMP-N-acetylneuraminate + GD1a <=> CMP + H+ + GT1b  (cytosol)
   Genes: 1580_._132_._peg_._1751

159. rxn06759 (rxn06759_c), EC 2.4.99.8
   CMP-N-acetylneuraminate + GM1 <=> CMP + H+ + GD1b  (cytosol)
   Genes: 1580_._132_._peg_._1751

160. ATP:nucleoside-phosphate phosphotransferase (rxn05814_c), EC 2.7.4.4
   ATP + Nucleoside phosphate <=> ADP + NDP  (cytosol)
   Genes: 1580_._132_._peg_._2164

161. diacylglycerol kinase (n-C14:1) (rxn08296_c), EC 2.7.1.107
   ATP + 1,2-Diacyl-sn-glycerol ditetradec-7-enoyl <=> ADP + 1,2-ditetradec-7-enoyl-sn-glycerol 3-phosphate  (cytosol)
   Genes: 1580_._132_._peg_._857

162. CDP-diacylglycerol synthetase (n-C14:1) (rxn08308_c), EC 2.7.7.41
   CTP + 1,2-ditetradec-7-enoyl-sn-glycerol 3-phosphate <=> PPi + H+ + CDP-1,2-ditetradec-7-enoylglycerol  (cytosol)
   Genes: 1580_._132_._peg_._1036

163. NADH dehydrogenase (menaquinone-8 & 0 protons) (rxn08971_c), EC 1.6.5.3
   NADH + H+ + Menaquinone 8 => NAD + Menaquinol 8  (cytosol)
   Genes: 1580_._132_._peg_._1372

164. quinone reductase (rxn08976_c), EC 1.6.5.2, 1.6.5.3
   NADH + H+ + 2-Demethylmenaquinone 8 <=> NAD + 2-Demethylmenaquinol 8  (cytosol)
   Genes: 1580_._132_._peg_._1372

165. ATP:sedoheptulose 1-phosphotransferase (rxn02703_c), EC 2.7.1.3
   ATP + Volemulose <=> ADP + Sedoheptulose 1-phosphate  (cytosol)
   Genes: 1580_._132_._peg_._2381

166. reduced-riboflavin:NAD+ oxidoreductase (rxn08521_c), EC 1.5.1.30, 1.5.1.41
   NADH + 2 H+ + Riboflavin <=> NAD + Reduced riboflavin  (cytosol)
   Genes: 1580_._132_._peg_._1748

167. 2-Acetolactate carboxy-lyase (rxn02113_c), EC 4.1.1.5
   H+ + ALCTT => CO2 + ACTN  (cytosol)
   Genes: 1580_._132_._peg_._111

168. NAD kinase (dTTP) (rxn10060_c), EC 2.7.1.23
   NAD + TTP <=> NADP + H+ + dTDP  (cytosol)
   Genes: 1580_._132_._peg_._1102

169. methionyl aminopeptidase (rxn12638_c)
   H2O + gly-pro-L => Glycine + L-Proline  (cytosol)
   Genes: (1580_._132_._peg_._1308 or 1580_._132_._peg_._298) or 1580_._132_._peg_._1744

170. lactate oxidation (rxn08792_c), EC 1.1.2.3
   L-Lactate + Ubiquinone-8 => Pyruvate + Ubiquinol-8  (cytosol)
   Genes: 1580_._132_._peg_._961 or 1580_._132_._peg_._971

171. 2-Acetolactate pyruvate-lyase (carboxylating) (rxn02185_c), EC 2.2.1.6
   TPP + ALCTT <=> Pyruvate + 2-Hydroxyethyl-ThPP  (cytosol)
   Genes: 1580_._132_._peg_._112

172. isopentadecanoyl-Diacylglycerol kinase (rxn10256_c), EC 2.7.1.107
   ATP + 1,2-Diisopentadecanoyl-sn-glycerol <=> ADP + 1,2-diisopentadecanoyl-sn-glycerol 3-phosphate  (cytosol)
   Genes: 1580_._132_._peg_._857

173. isopentadecanoyl-phosphatidate cytidylyltransferase (rxn10223_c), EC 2.7.7.41
   CTP + 1,2-diisopentadecanoyl-sn-glycerol 3-phosphate <=> PPi + H+ + CDP-1,2-diisopentadecanoylglycerol  (cytosol)
   Genes: 1580_._132_._peg_._1036

174. Biuret amidohydrolase (rxn03848_c), EC 3.5.1.84
   H2O + H+ + Biuret <=> CO2 + NH3 + Urea  (cytosol)
   Genes: 1580_._132_._peg_._1388 or 1580_._132_._peg_._281

175. diacylglycerol kinase (n-C18:1) (rxn08300_c), EC 2.7.1.107
   ATP + 1,2-Diacyl-sn-glycerol dioctadec-11-enoyl <=> ADP + 1,2-dioctadec-11-enoyl-sn-glycerol 3-phosphate  (cytosol)
   Genes: 1580_._132_._peg_._857

176. CDP-diacylglycerol synthetase (n-C18:1) (rxn08312_c), EC 2.7.7.41
   CTP + 1,2-dioctadec-11-enoyl-sn-glycerol 3-phosphate <=> PPi + H+ + CDP-1,2-dioctadec-11-enoylglycerol  (cytosol)
   Genes: 1580_._132_._peg_._1036

177. diacylglycerol kinase (n-C16:0) (rxn08297_c), EC 2.7.1.107
   ATP + 1,2-Diacyl-sn-glycerol dihexadecanoyl <=> ADP + 1,2-dihexadecanoyl-sn-glycerol 3-phosphate  (cytosol)
   Genes: 1580_._132_._peg_._857

178. CDP-diacylglycerol synthetase (n-C16:0) (rxn08309_c), EC 2.7.7.41
   CTP + 1,2-dihexadecanoyl-sn-glycerol 3-phosphate <=> PPi + H+ + CDP-1,2-dihexadecanoylglycerol  (cytosol)
   Genes: 1580_._132_._peg_._1036

179. 14-methyl-trans-pentadec-2-enoyl-ACP:NAD+ oxidoreductase (A-specific) (rxn05450_c), EC 1.3.1.0
   NADH + H+ + 14-methyl-trans-pentadec-2-enoyl-ACP => NAD + 14-methyl-pentadecanoyl-ACP  (cytosol)
   Genes: 1580_._132_._peg_._1873

180. Undecaprenyl-diphospho-N-acetylmuramoyl-(N-acetylglucosamine)- (rxn03406_c), EC 6.3.1.2
   ATP + NH3 + Undecaprenyl-diphospho-N-acetylmuramoyl-(N-acetylglucosamine)-L-alanyl-D-glutamyl-L-lysyl-D-alanyl-D-alanine => ADP + Phosphate + H+ + Undecaprenyl-diphospho-N-acetylmuramoyl-(N-acetylglucosamine)-L-alanyl-D-glutaminyl-L-lysyl-D-alanyl-D-alanine  (cytosol)
   Genes: 1580_._132_._peg_._2331

181. 10-methyl-trans-undec-2-enoyl-ACP:NAD+ oxidoreductase (A-specific) (rxn05448_c), EC 1.3.1.0
   NADH + H+ + 10-methyl-trans-undec-2-enoyl-ACP => NAD + 10-methyl-undecanoyl-ACP  (cytosol)
   Genes: 1580_._132_._peg_._1873

182. 10-methyl-undecanoyl-ACP:malonyl-[acyl-carrier-protein] C-acyltransferase (decarboxylating) (rxn05425_c), EC 2.3.1.0
   Malonyl-acyl-carrierprotein- + 10-methyl-undecanoyl-ACP => CO2 + ACP + 12-methyl-3-oxo-tridecanoyl-ACP  (cytosol)
   Genes: 1580_._132_._peg_._1863 and 1580_._132_._peg_._1867

183. 6-methyl-trans-hept-2-enoyl-ACP:NAD+ oxidoreductase (A-specific) (rxn05446_c), EC 1.3.1.0
   NADH + H+ + 6-methyl-trans-hept-2-enoyl-ACP => NAD + 6-methyl-heptanoyl-ACP  (cytosol)
   Genes: 1580_._132_._peg_._1873

184. 6-methyl-heptanoyl-ACP:malonyl-[acyl-carrier-protein] C-acyltransferase (decarboxylating) (rxn05417_c), EC 2.3.1.0
   Malonyl-acyl-carrierprotein- + 6-methyl-heptanoyl-ACP => CO2 + ACP + 8-methyl-3-oxo-nonanoyl-ACP  (cytosol)
   Genes: 1580_._132_._peg_._1863 and 1580_._132_._peg_._1867

185. guanylate kinase (GMP:dATP) (rxn09562_c)
   H+ + dATP + GMP <=> GDP + dADP  (cytosol)
   Genes: 1580_._132_._peg_._2164

186. rxn03282 (rxn03282_c), EC 1.1.1.1
   NAD + 5beta-Cholestane-3alpha,7alpha,26-triol <=> NADH + H+ + 3alpha,7alpha-Dihydroxy-5beta-cholestan-26-al  (cytosol)
   Genes: 1580_._132_._peg_._1693 or 1580_._132_._peg_._46 or 1580_._132_._peg_._484 or 1580_._132_._peg_._510

187. Isomaltose 6-alpha-D-glucanohydrolase (rxn01259_c), EC 3.2.1.10
   H2O + Brachiose => 2 D-Glucose  (cytosol)
   Genes: 1580_._132_._peg_._1968

188. RNA transcription (rxn13784_c)
   => RNA transcription  (cytosol)
   Genes: 1580_._132_._peg_._1042 and 1580_._132_._peg_._1675 and 1580_._132_._peg_._2181 and 1580_._132_._peg_._793 and 1580_._132_._peg_._794 and 1580_._132_._peg_._825 and 1580_._132_._peg_._863 and 1580_._132_._peg_._94 and 1580_._132_._peg_._95

189. N-Methylhexanamide amidohydrolase (rxn02584_c), EC 3.5.1.39
   H2O + N-Methylhexanamide <=> Methanamine + Hexanoate  (cytosol)
   Genes: 1580_._132_._peg_._150 or 1580_._132_._peg_._1623

190. alpha-D-Hexose 1-phosphate 1,6-phosphomutase (rxn02379_c), EC 5.4.2.2
   alpha-D-Hexose 1-phosphate <=> alpha-D-Hexose 6-phosphate  (cytosol)
   Genes: 1580_._132_._peg_._1204 or 1580_._132_._peg_._1304

191. aldehyde dehydrogenase (aminoacetaldehyde, NAD) (rxn05735_c)
   H2O + NAD + Aminoacetaldehyde => NADH + Glycine + 2 H+  (cytosol)
   Genes: 1580_._132_._peg_._2078

192. aminopeptidase (rxn12643_c), EC 3.4.13.18
   H2O + Ala-Leu => L-Alanine + L-Leucine  (cytosol)
   Genes: (1580_._132_._peg_._1308 or 1580_._132_._peg_._298) or 1580_._132_._peg_._1744

193. isotetradecanoyl-lipoteichoic acid synthesis (n=24), linked, unsubstituted (rxn10294_c), EC 2.7.8.12
   24 CDPglycerol + Diglucosyl-1,2 diisotetradecanoylglycerol <=> 24 CMP + 24 H+ + Isotetradecanoyllipoteichoic acid (n=24), linked, unsubstituted  (cytosol)
   Genes: 1580_._132_._peg_._774 or 1580_._132_._peg_._848

194. isotetradecanoyl-lipoteichoic acid synthesis (n=24), unlinked, D-alanine substituted (rxn10321_c)
   24 ATP + 24 D-Alanine + Isotetradecanoyllipoteichoic acid (n=24), linked, unsubstituted => 24 PPi + 24 AMP + 48 H+ + Isotetradecanoyllipoteichoic acid (n=24), linked, D-alanine substituted  (cytosol)
   Genes: 1580_._132_._peg_._908

195. isotetradecanoyl-lipoteichoic acid synthesis (n=24), linked, glucose substituted (rxn10303_c), EC 2.4.1.52
   24 UDP-glucose + Isotetradecanoyllipoteichoic acid (n=24), linked, unsubstituted <=> 24 UDP + Isotetradecanoyllipoteichoic acid (n=24), linked, glucose substituted  (cytosol)
   Genes: 1580_._132_._peg_._1106 or 1580_._132_._peg_._1107 or 1580_._132_._peg_._1109 or 1580_._132_._peg_._1110

196. 3',5'-Cyclic-nucleotide 5'-nucleotidohydrolase (rxn02334_c), EC 3.1.4.17
   H2O + 3',5'-Cyclic nucleotide <=> Nucleoside 5'-phosphate  (cytosol)
   Genes: 1580_._132_._peg_._1523

197. Secondary_alcohol:NAD+ oxidoreductase (rxn05872_c), EC 1.1.1.1
   NAD + Secondary alcohol <=> NADH + H+ + Ketone  (cytosol)
   Genes: 1580_._132_._peg_._1693 or 1580_._132_._peg_._46 or 1580_._132_._peg_._484 or 1580_._132_._peg_._510

198. Protein biosynthesis (rxn13782_c)
   => Protein biosynthesis  (cytosol)
   Genes: (1580_._132_._peg_._1711 or 1580_._132_._peg_._345) and (1580_._132_._peg_._1949 or 1580_._132_._peg_._410) and 1580_._132_._peg_._1030 and 1580_._132_._peg_._105 and 1580_._132_._peg_._1069 and 1580_._132_._peg_._1133 and 1580_._132_._peg_._1381 and 1580_._132_._peg_._1421 and 1580_._132_._peg_._1630 and 1580_._132_._peg_._165 and 1580_._132_._peg_._1676 and 1580_._132_._peg_._1685 and 1580_._132_._peg_._1687 and 1580_._132_._peg_._1701 and 1580_._132_._peg_._1702 and 1580_._132_._peg_._171 and 1580_._132_._peg_._1710 and 1580_._132_._peg_._1741 and 1580_._132_._peg_._1743 and 1580_._132_._peg_._1758 and 1580_._132_._peg_._1855 and 1580_._132_._peg_._1859 and 1580_._132_._peg_._2168 and 1580_._132_._peg_._2175 and 1580_._132_._peg_._2222 and 1580_._132_._peg_._2223 and 1580_._132_._peg_._2224 and 1580_._132_._peg_._2312 and 1580_._132_._peg_._2313 and 1580_._132_._peg_._2321 and 1580_._132_._peg_._336 and 1580_._132_._peg_._480 and 1580_._132_._peg_._527 and 1580_._132_._peg_._575 and 1580_._132_._peg_._576 and 1580_._132_._peg_._603 and 1580_._132_._peg_._610 and 1580_._132_._peg_._666 and 1580_._132_._peg_._668 and 1580_._132_._peg_._669 and 1580_._132_._peg_._718 and 1580_._132_._peg_._796 and 1580_._132_._peg_._797 and 1580_._132_._peg_._800 and 1580_._132_._peg_._801 and 1580_._132_._peg_._802 and 1580_._132_._peg_._803 and 1580_._132_._peg_._804 and 1580_._132_._peg_._805 and 1580_._132_._peg_._806 and 1580_._132_._peg_._807 and 1580_._132_._peg_._808 and 1580_._132_._peg_._809 and 1580_._132_._peg_._810 and 1580_._132_._peg_._811 and 1580_._132_._peg_._812 and 1580_._132_._peg_._813 and 1580_._132_._peg_._814 and 1580_._132_._peg_._815 and 1580_._132_._peg_._816 and 1580_._132_._peg_._817 and 1580_._132_._peg_._818 and 1580_._132_._peg_._819 and 1580_._132_._peg_._823 and 1580_._132_._peg_._824 and 1580_._132_._peg_._826 and 1580_._132_._peg_._842 and 1580_._132_._peg_._843 and 1580_._132_._peg_._851 and 1580_._132_._peg_._860 and 1580_._132_._peg_._861 and 1580_._132_._peg_._968 and 1580_._132_._peg_._986 and 1580_._132_._peg_._987

199. aldehyde dehydrogenase (glyoxylate, NAD) (rxn05734_c)
   H2O + NAD + Glyoxalate <=> NADH + 2 H+ + Oxalate  (cytosol)
   Genes: 1580_._132_._peg_._2078

200. isohexadecanoyl-Diacylglycerol kinase (rxn10258_c), EC 2.7.1.107
   ATP + 1,2-Diisohexadecanoyl-sn-glycerol <=> ADP + 1,2-diisohexadecanoyl-sn-glycerol 3-phosphate  (cytosol)
   Genes: 1580_._132_._peg_._857

201. isohexadecanoyl-phosphatidate cytidylyltransferase (rxn10225_c), EC 2.7.7.41
   CTP + 1,2-diisohexadecanoyl-sn-glycerol 3-phosphate <=> PPi + H+ + CDP-1,2-diisohexadecanoylglycerol  (cytosol)
   Genes: 1580_._132_._peg_._1036

202. Maltodextrin glucosidase (dextrin) (rxn09989_c)
   5 H2O + Dextrin => 6 D-Glucose  (cytosol)
   Genes: 1580_._132_._peg_._1968

203. UDPglucosamine 4-epimerase (rxn02737_c), EC 5.1.3.16
   UDP-glucosamine <=> UDP-galactosamine  (cytosol)
   Genes: 1580_._132_._peg_._1329

204. Arbutin 6-phosphate glucohydrolase (rxn08025_c), EC 3.2.1.86
   H2O + Arbutin-6P <=> D-glucose-6-phosphate + Quinol  (cytosol)
   Genes: 1580_._132_._peg_._141

205. trehalose 6-phosphate:phosphate b-D-glucosyltransferase (rxn04020_c), EC 2.4.1.216
   Phosphate + Trehalose 6-phosphate <=> D-glucose-6-phosphate + beta-D-Glucose 1-phosphate  (cytosol)
   Genes: 1580_._132_._peg_._1205

206. 6-phospho-beta-glucosidase (rxn09992_c)
   H2O + Salicin-6P => D-glucose-6-phosphate + Saligenin  (cytosol)
   Genes: 1580_._132_._peg_._141

207. ATP:erythritol 4-phosphotransferase (rxn01754_c), EC 2.7.1.27
   ATP + Phycite <=> ADP + D-Erythritol 4-phosphate  (cytosol)
   Genes: 1580_._132_._peg_._1811 or 1580_._132_._peg_._251

208. 3-Oxooctodecanoyl-ACP:malonyl-[acyl-carrier-protein] C-acyltransferase (decarboxylating) (rxn05460_c), EC 2.3.1.0
   hexadecanoyl-acp + Malonyl-acyl-carrierprotein- => CO2 + ACP + 3-Oxooctodecanoyl-ACP  (cytosol)
   Genes: 1580_._132_._peg_._1863 and 1580_._132_._peg_._1867

209. rxn04132 (rxn04132_c)
   H2O + 5-Hydroxyisourate => CO2 + H+ + (R)-Allantoin  (cytosol)

210. L-Lactate dehydrogenase (menaquinone) (rxn08793_c), EC 1.1.2.3
   L-Lactate + Menaquinone 8 => Pyruvate + Menaquinol 8  (cytosol)
   Genes: 1580_._132_._peg_._961 or 1580_._132_._peg_._971

211. ATP:viomycin O-phosphotransferase (rxn02576_c), EC 2.7.1.103
   ATP + Viomycin <=> ADP + H+ + O-Phosphoviomycin  (cytosol)
   Genes: 1580_._132_._peg_._857

212. anteisopentadecanoyl-Diacylglycerol kinase (rxn10257_c), EC 2.7.1.107
   ATP + 1,2-Dianteisopentadecanoyl-sn-glycerol <=> ADP + 1,2-dianteisopentadecanoyl-sn-glycerol 3-phosphate  (cytosol)
   Genes: 1580_._132_._peg_._857

213. anteisopentadecanoyl-phosphatidate cytidylyltransferase (rxn10224_c), EC 2.7.7.41
   CTP + 1,2-dianteisopentadecanoyl-sn-glycerol 3-phosphate <=> PPi + H+ + CDP-1,2-dianteisopentadecanoylglycerol  (cytosol)
   Genes: 1580_._132_._peg_._1036

214. Se-Adenosylselenohomocysteine hydrolase (rxn03378_c), EC 3.3.1.1
   H2O + Se-Adenosylselenohomocysteine <=> Adenosine + Selenohomocysteine  (cytosol)
   Genes: 1580_._132_._peg_._2242

215. anteisopentadecanoyl-lipoteichoic acid synthesis (n=24), linked, unsubstituted (rxn10296_c), EC 2.7.8.12
   24 CDPglycerol + Diglucosyl-1,2 dianteisopentadecanoylglycerol <=> 24 CMP + 24 H+ + Anteisopentadecanoyllipoteichoic acid (n=24), linked, unsubstituted  (cytosol)
   Genes: 1580_._132_._peg_._774 or 1580_._132_._peg_._848

216. anteisopentadecanoyl-lipoteichoic acid synthesis (n=24), linked, glucose substituted (rxn10305_c), EC 2.4.1.52
   24 UDP-glucose + Anteisopentadecanoyllipoteichoic acid (n=24), linked, unsubstituted <=> 24 UDP + Anteisopentadecanoyllipoteichoic acid (n=24), linked, glucose substituted  (cytosol)
   Genes: 1580_._132_._peg_._1106 or 1580_._132_._peg_._1107 or 1580_._132_._peg_._1109 or 1580_._132_._peg_._1110

217. anteisopentadecanoyl-lipoteichoic acid synthesis (n=24), unlinked, D-alanine substituted (rxn10323_c)
   24 ATP + 24 D-Alanine + Anteisopentadecanoyllipoteichoic acid (n=24), linked, unsubstituted => 24 PPi + 24 AMP + 47 H+ + Anteisopentadecanoyllipoteichoic acid (n=24), linked, D-alanine substituted  (cytosol)
   Genes: 1580_._132_._peg_._908

218. ATP:protein-L-histidine N(pi)-phosphotransferase (rxn06197_c), EC 2.7.13.1
   ATP + Protein histidine <=> ADP + H+ + Protein N-pros-phosphohistidine  (cytosol)
   Genes: 1580_._132_._peg_._1826 or 1580_._132_._peg_._189

219. rxn06750 (rxn06750_c), EC 2.4.99.8
   CMP-N-acetylneuraminate + GM2 <=> CMP + H+ + GD2  (cytosol)
   Genes: 1580_._132_._peg_._1751

220. PPTT (rxn03892_c), EC 2.5.1.-, 2.5.1.33
   Isopentenyldiphosphate + pendp => PPi + H+ + all-trans-Hexaprenyl diphosphate  (cytosol)
   Genes: 1580_._132_._peg_._2231

221. trans-hexaprenyltranstransferase (rxn03891_c), EC 2.5.1.-, 2.5.1.30
   Isopentenyldiphosphate + all-trans-Hexaprenyl diphosphate => PPi + H+ + all-trans-Heptaprenyl diphosphate  (cytosol)
   Genes: 1580_._132_._peg_._2231

222. rxn12008 (rxn12008_c), EC 2.5.1.-
   Isopentenyldiphosphate + all-trans-Heptaprenyl diphosphate => PPi + H+ + Farnesylfarnesylgeraniol  (cytosol)

223. 4-methyl-trans-pent-2-enoyl-ACP:NAD+ oxidoreductase (A-specific) (rxn05445_c), EC 1.3.1.0
   NADH + H+ + 4-methyl-trans-pent-2-enoyl-ACP => NAD + 4-methyl-pentanoyl-ACP  (cytosol)
   Genes: 1580_._132_._peg_._1873

224. 4-methyl-pentanoyl-ACP:malonyl-[acyl-carrier-protein] C-acyltransferase (decarboxylating) (rxn05413_c), EC 2.3.1.0
   Malonyl-acyl-carrierprotein- + 4-methyl-pentanoyl-ACP => CO2 + ACP + 6-methyl-3-oxo-heptanoyl-ACP  (cytosol)
   Genes: 1580_._132_._peg_._1863 and 1580_._132_._peg_._1867

225. 12-methyl-trans-tridec-2-enoyl-ACP:NAD+ oxidoreductase (A-specific) (rxn05449_c), EC 1.3.1.0
   NADH + H+ + 12-methyl-trans-tridec-2-enoyl-ACP => NAD + 12-methyl-tridecanoyl-ACP  (cytosol)
   Genes: 1580_._132_._peg_._1873

226. 12-methyl-tridecanoyl-ACP:malonyl-[acyl-carrier-protein] C-acyltransferase (decarboxylating) (rxn05429_c), EC 2.3.1.0
   Malonyl-acyl-carrierprotein- + 12-methyl-tridecanoyl-ACP => CO2 + ACP + 14-methyl-3-oxo-pentadecanoyl-ACP  (cytosol)
   Genes: 1580_._132_._peg_._1863 and 1580_._132_._peg_._1867

227. [Protein]-L-serine epimerase (rxn06870_c), EC 5.1.1.16
   Protein serine <=> [Protein]-D-serine  (cytosol)
   Genes: 1580_._132_._peg_._536

228. ADP:D-ribose-5-phosphate adenylyltransferase (rxn00773_c), EC 2.7.7.35
   ADP + ribose-5-phosphate <=> Phosphate + ADPribose  (cytosol)
   Genes: 1580_._132_._peg_._688

229. isopentadecanoyl-lipoteichoic acid synthesis (n=24), linked, unsubstituted (rxn10295_c), EC 2.7.8.12
   24 CDPglycerol + Diglucosyl-1,2 diisopentadecanoylglycerol <=> 24 CMP + 24 H+ + Isopentadecanoyllipoteichoic acid (n=24), linked, unsubstituted  (cytosol)
   Genes: 1580_._132_._peg_._774 or 1580_._132_._peg_._848

230. isopentadecanoyl-lipoteichoic acid synthesis (n=24), linked, glucose substituted (rxn10304_c), EC 2.4.1.52
   24 UDP-glucose + Isopentadecanoyllipoteichoic acid (n=24), linked, unsubstituted <=> 24 UDP + Isopentadecanoyllipoteichoic acid (n=24), linked, glucose substituted  (cytosol)
   Genes: 1580_._132_._peg_._1106 or 1580_._132_._peg_._1107 or 1580_._132_._peg_._1109 or 1580_._132_._peg_._1110

231. isopentadecanoyl-lipoteichoic acid synthesis (n=24), unlinked, D-alanine substituted (rxn10322_c)
   24 ATP + 24 D-Alanine + Isopentadecanoyllipoteichoic acid (n=24), linked, unsubstituted => 24 PPi + 24 AMP + 48 H+ + Isopentadecanoyllipoteichoic acid (n=24), linked, D-alanine substituted  (cytosol)
   Genes: 1580_._132_._peg_._908

232. CMP-N-acetylneuraminate:alpha-N-acetylneuraminyl-2,3-beta-D-galactoside alpha-2,8-N-acetylneuraminyltransferase (rxn06728_c), EC 2.4.99.8
   CMP-N-acetylneuraminate + alpha-N-Acetylneuraminyl-2,3-beta-D-galactosyl-R <=> CMP + H+ + alpha-N-Acetylneuraminyl-2,8-alpha-N-acetylneuraminyl-2,3-beta-D- galactosyl-R  (cytosol)
   Genes: 1580_._132_._peg_._1751

233. Lysolecithin 2,3-acylmutase (rxn02391_c), EC 5.4.1.1
   3-Lysolecithin <=> 2-Lysolecithin  (cytosol)
   Genes: 1580_._132_._peg_._2359

234. 3-Hydroxy-2-methylpropanoate:NAD+ oxidoreductase (rxn01480_c), EC 1.1.1.31
   NAD + 3-Hydroxyisobutyrate <=> NADH + H+ + 3-Oxo-2-methylpropanoate  (cytosol)
   Genes: 1580_._132_._peg_._2119

235. Dihydrolipoamide:NAD+ oxidoreductase (rxn01241_c), EC 1.8.1.4
   NAD + Dihydrolipoamide <=> NADH + H+ + Lipoamide  (cytosol)
   Genes: 1580_._132_._peg_._1392

236. diacylglycerol kinase (n-C12:0) (rxn08294_c), EC 2.7.1.107
   ATP + 1,2-Diacyl-sn-glycerol didodecanoyl <=> ADP + 1,2-didodecanoyl-sn-glycerol 3-phosphate  (cytosol)
   Genes: 1580_._132_._peg_._857

237. CDP-diacylglycerol synthetase (n-C12:0) (rxn08306_c), EC 2.7.7.41
   CTP + 1,2-didodecanoyl-sn-glycerol 3-phosphate <=> PPi + H+ + CDP-1,2-didodecanoylglycerol  (cytosol)
   Genes: 1580_._132_._peg_._1036

238. 6-phospho-beta-D-glucosyl-(1->4)-D-glucose 6-phosphoglucohydrolase (rxn00608_c), EC 3.2.1.86
   H2O + cellobiose 6-phoshate => D-Glucose + D-glucose-6-phosphate  (cytosol)
   Genes: 1580_._132_._peg_._141 or 1580_._132_._peg_._141

239. 8-methyl-trans-non-2-enoyl-ACP:NAD+ oxidoreductase (A-specific) (rxn05447_c), EC 1.3.1.0
   NADH + H+ + 8-methyl-trans-non-2-enoyl-ACP => NAD + 8-methyl-nonanoyl-ACP  (cytosol)
   Genes: 1580_._132_._peg_._1873

240. 8-methyl-nonanoyl-ACP:malonyl-[acyl-carrier-protein] C-acyltransferase (decarboxylating) (rxn05421_c), EC 2.3.1.0
   Malonyl-acyl-carrierprotein- + 8-methyl-nonanoyl-ACP => CO2 + ACP + 10-methyl-3-oxo-undecanoyl-ACP  (cytosol)
   Genes: 1580_._132_._peg_._1863 and 1580_._132_._peg_._1867

241. myristoyl-lipoteichoic acid synthesis (n=24), linked, unsubstituted (rxn10290_c), EC 2.7.8.12
   24 CDPglycerol + Diglucosyl-1,2 dimyristoylglycerol <=> 24 CMP + 24 H+ + Myristoyllipoteichoic acid (n=24), linked, unsubstituted  (cytosol)
   Genes: 1580_._132_._peg_._774 or 1580_._132_._peg_._848

242. myristoyl-lipoteichoic acid synthesis (n=24), unlinked, D-alanine substituted (rxn10317_c)
   24 ATP + 24 D-Alanine + Myristoyllipoteichoic acid (n=24), linked, unsubstituted => 24 PPi + 24 AMP + 50 H+ + Myristoyllipoteichoic acid (n=24), linked, D-alanine substituted  (cytosol)
   Genes: 1580_._132_._peg_._908

243. myristoyl-lipoteichoic acid synthesis (n=24), linked, glucose substituted (rxn10299_c), EC 2.4.1.52
   24 UDP-glucose + Myristoyllipoteichoic acid (n=24), linked, unsubstituted <=> 24 UDP + Myristoyllipoteichoic acid (n=24), linked, glucose substituted  (cytosol)
   Genes: 1580_._132_._peg_._1106 or 1580_._132_._peg_._1107 or 1580_._132_._peg_._1109 or 1580_._132_._peg_._1110

244. Undecaprenyl-diphospho-N-acetylmuramoyl-(N-acetylglucosamine)- (rxn03409_c), EC 6.3.1.2
   ATP + NH3 + Undecaprenyl-diphospho-N-acetylmuramoyl--N-acetylglucosamine-L-ala-D-glu-meso-2-6-diaminopimeloyl-D-ala-D-ala => ADP + Phosphate + H+ + Undecaprenyl-diphospho-N-acetylmuramoyl-(N-acetylglucosamine)-L-alanyl-D-glutaminyl-meso-2,6-diaminopimeloyl-D-alanyl-D-alanine  (cytosol)
   Genes: 1580_._132_._peg_._2331

245. CDP-glycerol:poly(glycerophosphate) glycerophosphotransferase (rxn10192_c), EC 2.7.8.12
   45 CDPglycerol + N-Acetyl-beta-D-mannosaminyl-1,4-N-acetyl-D- glucosaminyldiphosphoundecaprenol <=> 45 CMP + 45 H+ + Prenol-45n teichoic acid  (cytosol)
   Genes: (1580_._132_._peg_._774 or 1580_._132_._peg_._848) and 1580_._132_._peg_._846

246. Poly(glycerol-phosphate) alpha-glucosyltransferase (rxn10193_c), EC 2.4.1.52
   45 UDP-glucose + Prenol-45n teichoic acid <=> 45 UDP + Prenol-45n teichoic acid-glucose substituted  (cytosol)
   Genes: 1580_._132_._peg_._1106 or 1580_._132_._peg_._1107 or 1580_._132_._peg_._1109 or 1580_._132_._peg_._1110

247. D-alanine-poly(phosphoribitol) ligase (rxn10191_c), EC 6.1.1.13
   45 ATP + 45 D-Alanine + Prenol-45n teichoic acid => 45 PPi + 45 AMP + 90 H+ + Prenol-45n teichoic acid-alanine substituted  (cytosol)
   Genes: 1580_._132_._peg_._905 and 1580_._132_._peg_._906 and 1580_._132_._peg_._908

248. adenylate kinase (Inorganic triphosphate) (rxn10052_c)
   AMP + Triphosphate <=> ADP + PPi  (cytosol)
   Genes: 1580_._132_._peg_._821

249. rxn04133 (rxn04133_c)
   H2O + 5-Hydroxyisourate => CO2 + H+ + Allantoin  (cytosol)

250. palmitoyl-lipoteichoic acid synthesis (n=24), linked, unsubstituted (rxn10289_c), EC 2.7.8.12
   24 CDPglycerol + Diglucosyl-1,2 dipalmitoylglycerol <=> 24 CMP + 24 H+ + Palmitoyllipoteichoic acid (n=24), linked, unsubstituted  (cytosol)
   Genes: 1580_._132_._peg_._774 or 1580_._132_._peg_._848

251. palmitoyl-lipoteichoic acid synthesis (n=24), linked, glucose substituted (rxn10298_c), EC 2.4.1.52
   24 UDP-glucose + Palmitoyllipoteichoic acid (n=24), linked, unsubstituted <=> 24 UDP + Palmitoyllipoteichoic acid (n=24), linked, glucose substituted  (cytosol)
   Genes: 1580_._132_._peg_._1106 or 1580_._132_._peg_._1107 or 1580_._132_._peg_._1109 or 1580_._132_._peg_._1110

252. palmitoyl-lipoteichoic acid synthesis (n=24), unlinked, D-alanine substituted (rxn10316_c)
   24 ATP + 24 D-Alanine + Palmitoyllipoteichoic acid (n=24), linked, unsubstituted => 24 PPi + 24 AMP + 48 H+ + Palmitoyllipoteichoic acid (n=24), linked, D-alanine substituted  (cytosol)
   Genes: 1580_._132_._peg_._908

253. hydrogen peroxide reductase (thioredoxin) (rxn09296_c), EC 1.11.1.-
   H2O2 + trdrd => 2 H2O + trdox  (cytosol)
   Genes: Thioredoxin or Thioredoxin

254. trans-Octodec-2-enoyl-ACP:NAD+ oxidoreductase (A-specific) (rxn05464_c), EC 1.3.1.0
   NADH + H+ + trans-Octodec-2-enoyl-ACP => NAD + Octodecanoyl-ACP  (cytosol)
   Genes: 1580_._132_._peg_._1873

255. isotetradecanoyl-Diacylglycerol kinase (rxn10255_c), EC 2.7.1.107
   ATP + 1,2-Diisotetradecanoyl-sn-glycerol <=> ADP + 1,2-diisotetradecanoyl-sn-glycerol 3-phosphate  (cytosol)
   Genes: 1580_._132_._peg_._857

256. isotetradecanoyl-phosphatidate cytidylyltransferase (rxn10222_c), EC 2.7.7.41
   CTP + 1,2-diisotetradecanoyl-sn-glycerol 3-phosphate <=> PPi + H+ + CDP-1,2-diisotetradecanoylglycerol  (cytosol)
   Genes: 1580_._132_._peg_._1036

257. diacylglycerol kinase (n-C14:0) (rxn08295_c), EC 2.7.1.107
   ATP + 1,2-Diacyl-sn-glycerol ditetradecanoyl <=> ADP + 1,2-ditetradecanoyl-sn-glycerol 3-phosphate  (cytosol)
   Genes: 1580_._132_._peg_._857

258. CDP-diacylglycerol synthetase (n-C14:0) (rxn08307_c), EC 2.7.7.41
   CTP + 1,2-ditetradecanoyl-sn-glycerol 3-phosphate <=> PPi + H+ + CDP-1,2-ditetradecanoylglycerol  (cytosol)
   Genes: 1580_._132_._peg_._1036

259. diacylglycerol kinase (n-C16:1) (rxn08298_c), EC 2.7.1.107
   ATP + 1,2-Diacyl-sn-glycerol dihexadec-9-enoyl <=> ADP + 1,2-dihexadec-9-enoyl-sn-glycerol 3-phosphate  (cytosol)
   Genes: 1580_._132_._peg_._857

260. CDP-diacylglycerol synthetase (n-C16:1) (rxn08310_c), EC 2.7.7.41
   CTP + 1,2-dihexadec-9-enoyl-sn-glycerol 3-phosphate <=> PPi + H+ + CDP-1,2-dihexadec-9-enoylglycerol  (cytosol)
   Genes: 1580_._132_._peg_._1036

261. (S)-2-methylbutanoyl-CoA:oxygen 2,3-oxidoreductase (rxn02268_c), EC 1.3.99.2
   2 H2O + 2 Tiglyl-CoA => O2 + 2 2-Methylbutyryl-CoA  (cytosol)

262. 2-octaprenyl-6-methoxyphenol hydroxylase (rxn12224_c)
   O2 + 2-Octaprenyl-6-methoxyphenol => H2O + 2-Octaprenyl-6-methoxy-1,4-benzoquinone  (cytosol)

263. b-ketoacyl synthetase (palmitate, n-C16:0) (rxn05291_c)
   6 H2O + 14 NADP + 8 CoA + 7 CO2 + Palmitate => 14 NADPH + Acetyl-CoA + 20 H+ + 7 Malonyl-CoA  (cytosol)

264. Acetyl-CoA:carbon-dioxide ligase (ADP-forming) (rxn06673_c), EC 6.4.1.2
   Acetyl-CoA + Carboxybiotin-carboxyl-carrier protein => Malonyl-CoA + Holo-[carboxylase]  (cytosol)
   Genes: 1580_._132_._peg_._1871 and 1580_._132_._peg_._1872

265. biotin-carboxyl-carrier-protein:carbon-dioxide ligase (ADP-forming) (rxn06672_c), EC 6.3.4.14
   ATP + H2CO3 + Holo-[carboxylase] <=> ADP + Phosphate + H+ + Carboxybiotin-carboxyl-carrier protein  (cytosol)
   Genes: 1580_._132_._peg_._1868 and 1580_._132_._peg_._1870

266. Acetyl-CoA:maltose O-acetyltransferase (rxn01133_c), EC 2.3.1.79
   Acetyl-CoA + Maltose => CoA + Acetyl-maltose  (cytosol)
   Genes: 1580_._132_._peg_._1300 or 1580_._132_._peg_._1788 or 1580_._132_._peg_._1794 or 1580_._132_._peg_._2365 or 1580_._132_._peg_._2502

267. Lysophospholipase L2 (2-acylglycerophosphoethanolamine, n-C18:0) (rxn08843_c), EC 3.1.1.5
   H+ + Glycerophosphoethanolamine + ocdca => H2O + 2-Acyl-sn-glycero-3-phosphoethanolamine (n-C18:0)  (cytosol)

268. Phospholipase A1 (phosphatidylethanolamine, n-C18:0) (periplasm) (rxn09135_c), EC 3.1.1.32
   H+ + ocdca + 2-Acyl-sn-glycero-3-phosphoethanolamine (n-C18:0) => H2O + phosphatidylethanolamine dioctadecanoyl  (cytosol)

269. anteisoheptadecanoyl-UDP-glucosyltransferase (monoglucosyl) (rxn10284_c)
   UDP-glucose + 1,2-Dianteisoheptadecanoyl-sn-glycerol => UDP + Monoglucosyl-1,2 dianteisoheptadecanoylglycerol  (cytosol)

270. anteisoheptadecanoyl-UDP-glucosyltransferase (diglucosyl) (rxn10275_c)
   UDP-glucose + Monoglucosyl-1,2 dianteisoheptadecanoylglycerol => UDP + Diglucosyl-1,2 dianteisoheptadecanoylglycerol  (cytosol)

271. anteisoheptadecanoyl-lipoteichoic acid synthesis (n=24), linked, unsubstituted (rxn10293_c), EC 2.7.8.12
   24 CDPglycerol + Diglucosyl-1,2 dianteisoheptadecanoylglycerol <=> 24 CMP + 24 H+ + Anteisoheptadecanoyllipoteichoic acid (n=24), linked, unsubstituted  (cytosol)
   Genes: 1580_._132_._peg_._774 or 1580_._132_._peg_._848

272. anteisoheptadecanoyl-lipoteichoic acid synthesis (n=24), linked, glucose substituted (rxn10302_c), EC 2.4.1.52
   24 UDP-glucose + Anteisoheptadecanoyllipoteichoic acid (n=24), linked, unsubstituted <=> 24 UDP + Anteisoheptadecanoyllipoteichoic acid (n=24), linked, glucose substituted  (cytosol)
   Genes: 1580_._132_._peg_._1106 or 1580_._132_._peg_._1107 or 1580_._132_._peg_._1109 or 1580_._132_._peg_._1110

273. anteisoheptadecanoyl-lipoteichoic acid synthesis (n=24), unlinked, D-alanine substituted (rxn10320_c)
   24 ATP + 24 D-Alanine + Anteisoheptadecanoyllipoteichoic acid (n=24), linked, unsubstituted => 24 PPi + 24 AMP + 48 H+ + Anteisoheptadecanoyllipoteichoic acid (n=24), linked, D-alanine substituted  (cytosol)
   Genes: 1580_._132_._peg_._908

274. anteisoheptadecanoyl-lipoteichoic acid synthesis (n=24), linked, N-acetylglucosamine substituted (rxn10311_c), EC 2.7.8.-
   24 UDP-N-acetylglucosamine + Anteisoheptadecanoyllipoteichoic acid (n=24), linked, unsubstituted => 24 UDP + Anteisoheptadecanoyllipoteichoic acid (n=24), linked, N-acetyl-D-glucosamine  (cytosol)

275. Adenosine 3',5'-bisphosphate 3'-phosphohydrolase (rxn00137_c), EC 3.1.3.7
   H2O + Adenosine 3-5-bisphosphate => Phosphate + AMP  (cytosol)

276. 2-octaprenylphenol hydroxylase (rxn12225_c)
   O2 + 2 2-Octaprenylphenol => 2 2-Octaprenyl-6-hydroxyphenol  (cytosol)

277. Hydrogen sulfide oxidation (rxn08688_c)
   2 O2 + H2S => Sulfate + H+  (cytosol)

278. TECA4S (rxn10197_c)
   H2O + 30 UDP-glucose + 30 UDP-N-acetyl-D-galactosamine => 30 UDP + 30 H+ + 30 UMP + tcam  (cytosol)

279. stearoyl-UDP-glucosyltransferase (monoglucosyl) (rxn10282_c)
   UDP-glucose + 1,2-Diacyl-sn-glycerol dioctadecanoyl => UDP + Monoglucosyl-1,2 distearoylglycerol  (cytosol)

280. stearoyl-UDP-glucosyltransferase (diglucosyl) (rxn10273_c)
   UDP-glucose + Monoglucosyl-1,2 distearoylglycerol => UDP + Diglucosyl-1,2 distearoylglycerol  (cytosol)

281. stearoyl-lipoteichoic acid synthesis (n=24), linked, unsubstituted (rxn10291_c), EC 2.7.8.12
   24 CDPglycerol + Diglucosyl-1,2 distearoylglycerol <=> 24 CMP + 24 H+ + Stearoyllipoteichoic acid (n=24), linked, unsubstituted  (cytosol)
   Genes: 1580_._132_._peg_._774 or 1580_._132_._peg_._848

282. stearoyl-lipoteichoic acid synthesis (n=24), linked, glucose substituted (rxn10300_c), EC 2.4.1.52
   24 UDP-glucose + Stearoyllipoteichoic acid (n=24), linked, unsubstituted <=> 24 UDP + Stearoyllipoteichoic acid (n=24), linked, glucose substituted  (cytosol)
   Genes: 1580_._132_._peg_._1106 or 1580_._132_._peg_._1107 or 1580_._132_._peg_._1109 or 1580_._132_._peg_._1110

283. stearoyl-lipoteichoic acid synthesis (n=24), unlinked, D-alanine substituted (rxn10318_c)
   24 ATP + 24 D-Alanine + Stearoyllipoteichoic acid (n=24), linked, unsubstituted => 24 PPi + 24 AMP + 48 H+ + Stearoyllipoteichoic acid (n=24), linked, D-alanine substituted  (cytosol)
   Genes: 1580_._132_._peg_._908

284. stearoyl-lipoteichoic acid synthesis (n=24), linked, N-acetylglucosamine substituted (rxn10309_c), EC 2.7.8.-
   24 UDP-N-acetylglucosamine + Stearoyllipoteichoic acid (n=24), linked, unsubstituted => 24 UDP + Stearoyllipoteichoic acid (n=24), linked, N-acetyl-D-glucosamine  (cytosol)

285. Lysophospholipase L1 (2-acylglycerophosphoglycerol, n-C18:0) (periplasm) (rxn08815_c), EC 3.1.1.5
   H+ + ocdca + Glycerophosphoglycerol => H2O + 1-Acyl-sn-glycero-3-phosphoglycerol octadecanoyl  (cytosol)

286. Phospholipase A2 (phosphatidylglycerol, n-C18:0) (periplasm) (rxn09163_c), EC 3.1.1.4
   H+ + ocdca + 1-Acyl-sn-glycero-3-phosphoglycerol octadecanoyl => H2O + Phosphatidylglycerol dioctadecanoyl  (cytosol)

287. stearoyl-cardiolipin synthase (rxn10336_c)
   2 Phosphatidylglycerol dioctadecanoyl => Glycerol + Stearoylcardiolipin (B. subtilis)  (cytosol)

288. isoheptadecanoyl-UDP-glucosyltransferase (monoglucosyl) (rxn10283_c)
   UDP-glucose + 1,2-Diisoheptadecanoyl-sn-glycerol => UDP + Monoglucosyl-1,2 diisoheptadecanoylglycerol  (cytosol)

289. isoheptadecanoyl-UDP-glucosyltransferase (diglucosyl) (rxn10274_c)
   UDP-glucose + Monoglucosyl-1,2 diisoheptadecanoylglycerol => UDP + Diglucosyl-1,2 diisoheptadecanoylglycerol  (cytosol)

290. isoheptadecanoyl-lipoteichoic acid synthesis (n=24), linked, unsubstituted (rxn10292_c), EC 2.7.8.12
   24 CDPglycerol + Diglucosyl-1,2 diisoheptadecanoylglycerol <=> 24 CMP + 24 H+ + Isoheptadecanoyllipoteichoic acid (n=24), linked, unsubstituted  (cytosol)
   Genes: 1580_._132_._peg_._774 or 1580_._132_._peg_._848

291. isoheptadecanoyl-lipoteichoic acid synthesis (n=24), linked, glucose substituted (rxn10301_c), EC 2.4.1.52
   24 UDP-glucose + Isoheptadecanoyllipoteichoic acid (n=24), linked, unsubstituted <=> 24 UDP + Isoheptadecanoyllipoteichoic acid (n=24), linked, glucose substituted  (cytosol)
   Genes: 1580_._132_._peg_._1106 or 1580_._132_._peg_._1107 or 1580_._132_._peg_._1109 or 1580_._132_._peg_._1110

292. isoheptadecanoyl-lipoteichoic acid synthesis (n=24), unlinked, D-alanine substituted (rxn10319_c)
   24 ATP + 24 D-Alanine + Isoheptadecanoyllipoteichoic acid (n=24), linked, unsubstituted => 24 PPi + 24 AMP + 48 H+ + Isoheptadecanoyllipoteichoic acid (n=24), linked, D-alanine substituted  (cytosol)
   Genes: 1580_._132_._peg_._908

293. isoheptadecanoyl-lipoteichoic acid synthesis (n=24), linked, N-acetylglucosamine substituted (rxn10310_c), EC 2.7.8.-
   24 UDP-N-acetylglucosamine + Isoheptadecanoyllipoteichoic acid (n=24), linked, unsubstituted => 24 UDP + Isoheptadecanoyllipoteichoic acid (n=24), linked, N-acetyl-D-glucosamine  (cytosol)

294. S-Adenosyl-L-methionine:unsaturated-phospholipid methyltransferase (methenylating) (rxn06372_c), EC 2.1.1.16
   S-Adenosyl-L-methionine + Phospholipid olefinic fatty acid <=> S-Adenosyl-homocysteine + H+ + Phospholipid methylene fatty acid  (cytosol)
   Genes: 1580_._132_._peg_._1307

295. S-adenosylmethione:2-demthylmenaquinone methyltransferase (menaquinone 7) (rxn13661_c)
   S-Adenosyl-homocysteine + H+ + Menaquinone 7 => S-Adenosyl-L-methionine + 2dmmq7  (cytosol)

296. 1,4-dihydroxy-2-naphthoate octaprenyltransferase (rxn05267_c)
   NADH + CO2 + PPi + H+ + 2dmmq7 => NAD + 1-4-Dihydroxy-2-naphthoate + all-trans-Heptaprenyl diphosphate  (cytosol)